EMBL GEMs Corynebacterium accolens ATCC 49725: Purine and Pyrimidine Biosynthesis
Organism: Corynebacterium accolens ATCC 49725
21 reactions and 23 genes.
The model file names no subsystems; reactions are grouped by the subsystem or pathway that their identifiers have in BiGG, VMH, KEGG or MetaCyc, so a group may be only a fragment of its pathway.

- L-Aspartate + GTP + IMP → N6-(1,2-Dicarboxyethyl)-AMP + GDP + 2 H+ + Phosphate in the cytosol. Adenylosuccinate synthase (EC 6.3.4.4), encoded by CACC_RS10355.
- N6-(1,2-Dicarboxyethyl)-AMP ⇌ AMP + Fumarate in the cytosol. Adenylsuccinate lyase (EC 4.3.2.2), encoded by purB or CACC_RS04015.
- (S)-2-[5-Amino-1-(5-phospho-D-ribosyl)imidazole-4-carboxamido]succinate ⇌ 5-Amino-1-(5-Phospho-D-ribosyl)imidazole-4-carboxamide + Fumarate in the cytosol. Adenylosuccinate lyase (EC 4.3.2.2), encoded by purB or CACC_RS04015.
- 10-Formyltetrahydrofolate + 5-Amino-1-(5-Phospho-D-ribosyl)imidazole-4-carboxamide ⇌ 5-Formamido-1-(5-phospho-D-ribosyl)imidazole-4-carboxamide + 5,6,7,8-Tetrahydrofolate in the cytosol. Phosphoribosylaminoimidazolecarboxamide formyltransferase (EC 2.1.2.3), encoded by purH.
- H2O + IMP ⇌ 5-Formamido-1-(5-phospho-D-ribosyl)imidazole-4-carboxamide in the cytosol. IMP cyclohydrolase (EC 3.5.4.10), encoded by purH.
- 10-Formyltetrahydrofolate + N1-(5-Phospho-D-ribosyl)glycinamide ⇌ N2-Formyl-N1-(5-phospho-D-ribosyl)glycinamide + H+ + 5,6,7,8-Tetrahydrofolate in the cytosol. Phosphoribosylglycinamide formyltransferase (EC 2.1.2.2), encoded by WP_034658345.1.
- ATP + N2-Formyl-N1-(5-phospho-D-ribosyl)glycinamide + L-Glutamine + H2O → ADP + 2-(Formamido)-N1-(5-phospho-D-ribosyl)acetamidine + L-Glutamate + H+ + Phosphate in the cytosol. Phosphoribosylformylglycinamidine synthase (EC 6.3.5.3), encoded by CACC_RS04545 or (purQ and purL).
- ATP + 2-(Formamido)-N1-(5-phospho-D-ribosyl)acetamidine → ADP + 5-amino-1-(5-phospho-D-ribosyl)imidazole + 2 H+ + Phosphate in the cytosol. Phosphoribosylaminoimidazole synthase (EC 6.3.3.1), encoded by purM.
- L-Aspartate + Carbamoyl phosphate → N-Carbamoyl-L-aspartate + H+ + Phosphate in the cytosol. Aspartate carbamoyltransferase (EC 2.1.3.2), encoded by CACC_RS06645.
- (S)-Dihydroorotate + H2O ⇌ N-Carbamoyl-L-aspartate + H+ in the cytosol. Dihydroorotase (EC 3.5.2.3), encoded by CACC_RS06640.
- ATP + L-Glutamine + H2O + UTP → ADP + CTP + L-Glutamate + 2 H+ + Phosphate in the cytosol. CTP synthase (glutamine) (EC 6.3.4.2), no gene assigned.
- (S)-Dihydroorotate + Ubiquinone-8 → Orotate + Ubiquinol-8 in the cytosol. Dihydoorotic acid dehydrogenase (quinone8), encoded by CACC_RS06300.
- Orotidine 5'-phosphate + Diphosphate ⇌ Orotate + 5-Phospho-alpha-D-ribose 1-diphosphate in the cytosol. Orotate phosphoribosyltransferase (EC 2.4.2.10), encoded by pyrE.
- L-Glutamine + H2O + 5-Phospho-alpha-D-ribose 1-diphosphate → L-Glutamate + Diphosphate + 5-Phospho-beta-D-ribosylamine in the cytosol. Glutamine phosphoribosyldiphosphate amidotransferase (EC 2.4.2.14), encoded by hisH or purF.
- ATP + Glycine + 5-Phospho-beta-D-ribosylamine ⇌ ADP + N1-(5-Phospho-D-ribosyl)glycinamide + H+ + Phosphate in the cytosol. Phosphoribosylglycinamide synthase (EC 6.3.4.13), encoded by purD.
- ATP + Formate + N1-(5-Phospho-D-ribosyl)glycinamide → ADP + N2-Formyl-N1-(5-phospho-D-ribosyl)glycinamide + H+ + Phosphate in the cytosol. GAR transformylase-T (EC 2.1.2.-), encoded by purT.
- (S)-Dihydroorotate + Menaquinone 8 → Menaquinol 8 + Orotate in the cytosol. Dihydroorotic acid (menaquinone-8), encoded by CACC_RS06300.
- H2O + IMP + NAD+ → H+ + NADH + Xanthosine 5'-phosphate in the cytosol. IMP dehydrogenase (EC 1.1.1.205), encoded by guaB and CACC_RS02570 and CACC_RS10025.
- ATP + L-Glutamine + H2O + Xanthosine 5'-phosphate → AMP + L-Glutamate + GMP + 2 H+ + Diphosphate in the cytosol. GMP synthase (EC 6.3.5.2), encoded by guaA.
- H+ + Orotidine 5'-phosphate → CO2 + UMP in the cytosol. Orotidine-5'-phosphate decarboxylase (EC 4.1.1.23), encoded by pyrF.
- 5-amino-1-(5-phospho-D-ribosyl)imidazole-4-carboxylate + L-Aspartate + ATP → (S)-2-[5-Amino-1-(5-phospho-D-ribosyl)imidazole-4-carboxamido]succinate + ADP + H+ + Phosphate in the cytosol. Phosphoribosylaminoimidazolesuccinocarboxamide synthase (EC 6.3.2.6), encoded by WP_005279576.1.

Genes: purB, CACC_RS04015, CACC_RS10355, purH, CACC_RS06645, CACC_RS06300, CACC_RS06640, WP_034658345.1, purT, hisH, purF, guaA, guaB, CACC_RS02570, CACC_RS10025, pyrF, pyrE, purD, purM, WP_005279576.1, CACC_RS04545, purQ, purL